One subsystem of GCA_900200035.1 (dienerlab/2026_strain_course), a genome-scale metabolic model of an organism or community that the file does not name: 3 reactions and 1 gene.

1. rxn03721, EC 3.1.8.1
   H2O + DNTP ⇌ H+ + PNP + DETP  (cytosol)
   Genes: FZTC01000007_1_84

2. rxn03837, EC 3.1.8.1
   H2O + Paraoxon ⇌ H+ + PNP + Diethylphosphoric acid  (cytosol)
   Genes: FZTC01000007_1_84

3. rxn11584, EC 3.1.8.1
   H2O + Aryl dialkyl phosphate ⇌ H+ + Phenol + Dialkyl phosphate  (cytosol)
   Genes: FZTC01000007_1_84

Subsystem: paraoxon degradation